Pathway: Sulfur cycle - Kosakonia radicincitans
KEGG pathway krd01320
Organism: Kosakonia radicincitans (Prokaryotes > Bacteria > Enterobacteria > Kosakonia)
The steps and any description are KEGG's general ones. This genome's genes are matched to them by orthology.
Class: Pathway map

Sulfur is one of the six most common chemical elements CHNOPS that constitute living organisms. This map shows a biogeochemical cycle of sulfur compounds and how different microorganisms are responsible for chemical transformations under different environments including atmospheric, hydrospheric and lithospheric environments. Details of chemical reactions and responsible enzymes are shown in map00920 for Sulfur metabolism. Here chemical transformations are represented by KEGG modules, including sulfur reduction from elemental sulfur to hydrogen sulfide by sulfur-reducing bacteria and archaea, sulfide oxidation from hydrogen sulfide to elemental sulfur by sulfur-oxidizing phototrophs, sulfur oxidataion from thiosulfate to sulfate by sulfur-oxidizing chemotrophs, dissimilatory sulfate reduction by sulfate-reducing bacteria and archaea, and assimilatory sulfate reduction by both prokaryotes and eukaryotes excluding animals.

Assimilatory sulfate reduction, sulfate => H2S (module M00176, complete in this genome)
1. Sulfate => Adenylyl sulfate. ATP + Sulfate <=> Diphosphate + Adenylyl sulfate (R00529, EC 2.7.7.4). Catalysed by sulfate adenylyltransferase subunit 1: cysN (A3780_19310); sulfate adenylyltransferase subunit 2: A3780_19315.
2. Adenylyl sulfate => 3'-Phosphoadenylyl sulfate. ATP + Adenylyl sulfate <=> ADP + 3'-Phosphoadenylyl sulfate (R00509, EC 2.7.1.25). Catalysed by adenylylsulfate kinase: A3780_19305.
3. 3'-Phosphoadenylyl sulfate => Sulfite. Thioredoxin + 3'-Phosphoadenylyl sulfate <=> Thioredoxin disulfide + Sulfite + Adenosine 3',5'-bisphosphate (R02021, EC 1.8.4.8). Catalysed by phosphoadenosine phosphosulfate reductase: A3780_03440.
4. Sulfite => Hydrogen sulfide. Hydrogen sulfide + 3 NADP+ + 3 H2O <=> Sulfite + 3 NADPH + 3 H+ (R00858, EC 1.8.1.2). Catalysed by sulfite reductase (NADPH) flavoprotein alpha-component: cysJ (A3780_03430), A3780_18795; sulfite reductase (NADPH) hemoprotein beta-component: A3780_03435.

Further reactions
* Hydrogen sulfide => L-Cysteine. O-Acetyl-L-serine + Hydrogen sulfide <=> L-Cysteine + Acetate (R00897, EC 2.5.1.47). Catalysed by cysteine synthase: A3780_16745.

Modules complete in this genome
* Cysteine biosynthesis, serine => cysteine (M00021)
* Assimilatory sulfate reduction, sulfate => H2S (M00176)
